AGORA2 Escherichia coli TW10119: Glycerophospholipid metabolism (part 2 of 2)
Organism: Escherichia coli TW10119
190 reactions and 31 genes.

98. anteisoheptadecanoyl-CDPdiacylglycerolsn-glycerol-3-phosphate 3-phosphatidyltransferase (PGSAAI17), EC 2.7.8.5
   CDP-1,2-dianteisoheptadecanoylglycerol (14-methyl-hexadecanoyl, anteiso-C17) + Glycerol 3-phosphate -> CMP + H+ + Phosphatidylglycerophosphate (14-methyl-hexadecanoyl, anteiso-C17)  (cytosol)
   Genes: ECTW10119_RS14685 or ECTW10119_RS12350
   MetaNetX MNXR28717

99. anteisoheptadecanoyl-Phosphatidylglycerophosphate phosphohydrolase (PGPPAI17), EC 3.1.3.27
   H2O + Phosphatidylglycerophosphate (14-methyl-hexadecanoyl, anteiso-C17) -> Phosphatidylglycerol (14-methyl-hexadecanoyl, anteiso-C17) + phosphate  (cytosol)
   Genes: ECTW10119_RS21650 or ECTW10119_RS15120
   MetaNetX MNXR28723

100. anteisoheptadecanoyl-CDPdiacylglycerol-serine O-phosphatidyltransferase (PSSAAI17), EC 2.7.8.8
   CDP-1,2-dianteisoheptadecanoylglycerol (14-methyl-hexadecanoyl, anteiso-C17) + L-serine -> CMP + H+ + Phosphatidylserine (14-methyl-hexadecanoyl, anteiso-C17)  (cytosol)
   Genes: ECTW10119_RS07895
   MetaNetX MNXR28684

101. anteisoheptadecanoyl-phosphatidylserine decarboxylase (PSDAI17), EC 4.1.1.65
   H+ + Phosphatidylserine (14-methyl-hexadecanoyl, anteiso-C17) -> CO2 + Phosphatidylethanolamine (14-methyl-hexadecanoyl, anteiso-C17)  (cytosol)
   Genes: ECTW10119_RS24955
   MetaNetX MNXR28690

102. isotetradecanoyl-glycerol-3-phosphate O-acyltransferase (G3PATI14), EC 2.3.1.15
   Glycerol 3-phosphate + H+ + fa1coa,Iso-C14:0 CoA Isotetradecanoyl-CoA -> 1-isotetradecanoyl-sn-glycerol 3-phosphate (12-methyl-tridecanoyl, iso-C14) + CoA  (cytosol)
   Genes: ECTW10119_RS00085 or (ECTW10119_RS16790 and ECTW10119_RS05320)
   MetaNetX MNXR28664

103. isotetradecanoyl-1-acylglycerol-3-phosphate O-acyltransferase (ACOAAGPATI14), EC 2.3.1.51
   1-isotetradecanoyl-sn-glycerol 3-phosphate (12-methyl-tridecanoyl, iso-C14) + fa1coa,Iso-C14:0 CoA Isotetradecanoyl-CoA -> CoA + H+ + 1,2-diisotetradecanoyl-sn-glycerol 3-phosphate (12-methyl-tridecanoyl, iso-C14)  (cytosol)
   Genes: ECTW10119_RS05515
   MetaNetX MNXR28673

104. isotetradecanoyl-phosphatidate cytidylyltransferase (DASYNI14), EC 2.7.7.41
   CTP + H+ + 1,2-diisotetradecanoyl-sn-glycerol 3-phosphate (12-methyl-tridecanoyl, iso-C14) -> CDP-1,2-diisotetradecanoylglycerol (12-methyl-tridecanoyl, iso-C14) + Diphosphate  (cytosol)
   Genes: ECTW10119_RS14680 or ECTW10119_RS23020
   MetaNetX MNXR80503

105. isotetradecanoyl-CDPdiacylglycerolsn-glycerol-3-phosphate 3-phosphatidyltransferase (PGSAI14), EC 2.7.8.5
   CDP-1,2-diisotetradecanoylglycerol (12-methyl-tridecanoyl, iso-C14) + Glycerol 3-phosphate -> CMP + H+ + Phosphatidylglycerophosphate (12-methyltridecanoyl, iso-C14)  (cytosol)
   Genes: ECTW10119_RS12350 or ECTW10119_RS14685
   MetaNetX MNXR28718

106. isotetradecanoyl-Phosphatidylglycerophosphate phosphohydrolase (PGPPI14), EC 3.1.3.27
   H2O + Phosphatidylglycerophosphate (12-methyltridecanoyl, iso-C14) -> Phosphatidylglycerol (12-methyltridecanoyl, iso-C14) + phosphate  (cytosol)
   Genes: ECTW10119_RS21650 or ECTW10119_RS15120
   MetaNetX MNXR28724

107. isotetradecanoyl-CDPdiacylglycerol-serine O-phosphatidyltransferase (PSSAI14), EC 2.7.8.8
   CDP-1,2-diisotetradecanoylglycerol (12-methyl-tridecanoyl, iso-C14) + L-serine -> CMP + H+ + Phosphatidylserine (12-methyl-tridecanoyl, iso-C14)  (cytosol)
   Genes: ECTW10119_RS07895
   MetaNetX MNXR28685

108. isotetradecanoyl-phosphatidylserine decarboxylase (PSDI14), EC 4.1.1.65
   H+ + Phosphatidylserine (12-methyl-tridecanoyl, iso-C14) -> CO2 + Phosphatidylethanolamine (12-methyl-tridecanoyl, iso-C14)  (cytosol)
   Genes: ECTW10119_RS24955
   MetaNetX MNXR28691

109. isopentadecanoyl-glycerol-3-phosphate O-acyltransferase (G3PATI15), EC 2.3.1.15
   Glycerol 3-phosphate + H+ + fa3coa,Iso-C15:0 CoA Isopentadecanoyl-CoA -> 1-isopentadecanoyl-sn-glycerol 3-phosphate (13-methyl-tetradecanoyl, iso-C15) + CoA  (cytosol)
   Genes: ECTW10119_RS00085 or (ECTW10119_RS05320 and ECTW10119_RS16790)
   MetaNetX MNXR28665

110. isopentadecanoyl-1-acylglycerol-3-phosphate O-acyltransferase (ACOAAGPATI15), EC 2.3.1.51
   1-isopentadecanoyl-sn-glycerol 3-phosphate (13-methyl-tetradecanoyl, iso-C15) + fa3coa,Iso-C15:0 CoA Isopentadecanoyl-CoA -> CoA + H+ + 1,2-diisopentadecanoyl-sn-glycerol 3-phosphate (13-methyl-tetradecanoyl, iso-C15)  (cytosol)
   Genes: ECTW10119_RS05515
   MetaNetX MNXR28674

111. isopentadecanoyl-phosphatidate cytidylyltransferase (DASYNI15), EC 2.7.7.41
   CTP + H+ + 1,2-diisopentadecanoyl-sn-glycerol 3-phosphate (13-methyl-tetradecanoyl, iso-C15) -> CDP-1,2-diisopentadecanoylglycerol (13-methyl-tetradecanoyl, iso-C15) + Diphosphate  (cytosol)
   Genes: ECTW10119_RS14680 or ECTW10119_RS23020
   MetaNetX MNXR80504

112. isopentadecanoyl-CDPdiacylglycerolsn-glycerol-3-phosphate 3-phosphatidyltransferase (PGSAI15), EC 2.7.8.5
   CDP-1,2-diisopentadecanoylglycerol (13-methyl-tetradecanoyl, iso-C15) + Glycerol 3-phosphate -> CMP + H+ + Phosphatidylglycerophosphate (13-methyltetradecanoyl, iso-C15)  (cytosol)
   Genes: ECTW10119_RS12350 or ECTW10119_RS14685
   MetaNetX MNXR28719

113. isopentadecanoyl-Phosphatidylglycerophosphate phosphohydrolase (PGPPI15), EC 3.1.3.27
   H2O + Phosphatidylglycerophosphate (13-methyltetradecanoyl, iso-C15) -> Phosphatidylglycerol (13-methyltetradecanoyl, iso-C15) + phosphate  (cytosol)
   Genes: ECTW10119_RS21650 or ECTW10119_RS15120
   MetaNetX MNXR28725

114. isopentadecanoyl-CDPdiacylglycerol-serine O-phosphatidyltransferase (PSSAI15), EC 2.7.8.8
   CDP-1,2-diisopentadecanoylglycerol (13-methyl-tetradecanoyl, iso-C15) + L-serine -> CMP + H+ + Phosphatidylserine (13-methyl-tetradecanoyl, iso-C15)  (cytosol)
   Genes: ECTW10119_RS07895
   MetaNetX MNXR28686

115. isopentadecanoyl-phosphatidylserine decarboxylase (PSDI15), EC 4.1.1.65
   H+ + Phosphatidylserine (13-methyl-tetradecanoyl, iso-C15) -> CO2 + Phosphatidylethanolamine (13-methyl-tetradecanoyl, iso-C15)  (cytosol)
   Genes: ECTW10119_RS24955
   MetaNetX MNXR28692

116. isohexadecanoyl-glycerol-3-phosphate O-acyltransferase (G3PATI16), EC 2.3.1.15
   Glycerol 3-phosphate + H+ + fa6coa,Iso-C16:0 CoA Isohexadecanoyl-CoA -> 1-isohexadecanoyl-sn-glycerol 3-phosphate (14-methyl-pentadecanoyl, iso-C16) + CoA  (cytosol)
   Genes: ECTW10119_RS00085 or (ECTW10119_RS05320 and ECTW10119_RS16790)
   MetaNetX MNXR28667

117. isohexadecanoyl-1-acylglycerol-3-phosphate O-acyltransferase (ACOAAGPATI16), EC 2.3.1.51
   1-isohexadecanoyl-sn-glycerol 3-phosphate (14-methyl-pentadecanoyl, iso-C16) + fa6coa,Iso-C16:0 CoA Isohexadecanoyl-CoA -> CoA + H+ + 1,2-diisohexadecanoyl-sn-glycerol 3-phosphate (14-methyl-pentadecanoyl, iso-C16)  (cytosol)
   Genes: ECTW10119_RS05515
   MetaNetX MNXR28676

118. isohexadecanoyl-phosphatidate cytidylyltransferase (DASYNI16), EC 2.7.7.41
   CTP + H+ + 1,2-diisohexadecanoyl-sn-glycerol 3-phosphate (14-methyl-pentadecanoyl, iso-C16) -> CDP-1,2-diisohexadecanoylglycerol (14-methyl-pentadecanoyl, iso-C16) + Diphosphate  (cytosol)
   Genes: ECTW10119_RS23020 or ECTW10119_RS14680
   MetaNetX MNXR80506

119. isohexadecanoyl-CDPdiacylglycerolsn-glycerol-3-phosphate 3-phosphatidyltransferase (PGSAI16), EC 2.7.8.5
   CDP-1,2-diisohexadecanoylglycerol (14-methyl-pentadecanoyl, iso-C16) + Glycerol 3-phosphate -> CMP + H+ + Phosphatidylglycerophosphate (14-methylpentadecanoyl, iso-C16)  (cytosol)
   Genes: ECTW10119_RS12350 or ECTW10119_RS14685
   MetaNetX MNXR28721

120. isohexadecanoyl-Phosphatidylglycerophosphate phosphohydrolase (PGPPI16), EC 3.1.3.27
   H2O + Phosphatidylglycerophosphate (14-methylpentadecanoyl, iso-C16) -> Phosphatidylglycerol (14-methylpentadecanoyl, iso-C16) + phosphate  (cytosol)
   Genes: ECTW10119_RS21650 or ECTW10119_RS15120
   MetaNetX MNXR28727

121. isohexadecanoyl-CDPdiacylglycerol-serine O-phosphatidyltransferase (PSSAI16), EC 2.7.8.8
   CDP-1,2-diisohexadecanoylglycerol (14-methyl-pentadecanoyl, iso-C16) + L-serine -> CMP + H+ + Phosphatidylserine (14-methyl-pentadecanoyl, iso-C16)  (cytosol)
   Genes: ECTW10119_RS07895
   MetaNetX MNXR28688

122. isohexadecanoyl-phosphatidylserine decarboxylase (PSDI16), EC 4.1.1.65
   H+ + Phosphatidylserine (14-methyl-pentadecanoyl, iso-C16) -> CO2 + Phosphatidylethanolamine (14-methyl-pentadecanoyl, iso-C16)  (cytosol)
   Genes: ECTW10119_RS24955
   MetaNetX MNXR28694

123. isoheptadecanoyl-glycerol-3-phosphate O-acyltransferase (G3PATI17), EC 2.3.1.15
   Glycerol 3-phosphate + fa11coa, Iso-C17:0 CoA Isoheptadecanoyl-CoA -> 1-isoheptadecanoyl-sn-glycerol 3-phosphate (15-methyl-hexadecanoyl, iso-C17) + CoA  (cytosol)
   Genes: ECTW10119_RS00085 or (ECTW10119_RS05320 and ECTW10119_RS16790)
   MetaNetX MNXR28662

124. isoheptadecanoyl-1-acylglycerol-3-phosphate O-acyltransferase (ACOAAGPATI17), EC 2.3.1.51
   1-isoheptadecanoyl-sn-glycerol 3-phosphate (15-methyl-hexadecanoyl, iso-C17) + fa11coa, Iso-C17:0 CoA Isoheptadecanoyl-CoA -> CoA + 1,2-diisoheptadecanoyl-sn-glycerol 3-phosphate (15-methyl-hexadecanoyl, iso-C17)  (cytosol)
   Genes: ECTW10119_RS05515
   MetaNetX MNXR28672

125. isoheptadecanoyl-phosphatidate cytidylyltransferase (DASYNI17), EC 2.7.7.41
   CTP + H+ + 1,2-diisoheptadecanoyl-sn-glycerol 3-phosphate (15-methyl-hexadecanoyl, iso-C17) -> CDP-1,2-diisoheptadecanoylglycerol (15-methyl-hexadecanoyl, iso-C17) + Diphosphate  (cytosol)
   Genes: ECTW10119_RS23020 or ECTW10119_RS14680
   MetaNetX MNXR80501

126. isoheptadecanoyl-CDPdiacylglycerolsn-glycerol-3-phosphate 3-phosphatidyltransferase (PGSAI17), EC 2.7.8.5
   CDP-1,2-diisoheptadecanoylglycerol (15-methyl-hexadecanoyl, iso-C17) + Glycerol 3-phosphate -> CMP + H+ + Phosphatidylglycerophosphate (15-methyl-hexadecanoyl, iso-C17)  (cytosol)
   Genes: ECTW10119_RS14685 or ECTW10119_RS12350
   MetaNetX MNXR28716

127. isoheptadecanoyl-Phosphatidylglycerophosphate phosphohydrolase (PGPPI17), EC 3.1.3.27
   H2O + Phosphatidylglycerophosphate (15-methyl-hexadecanoyl, iso-C17) -> Phosphatidylglycerol (15-methyl-hexadecanoyl, iso-C17) + phosphate  (cytosol)
   Genes: ECTW10119_RS21650 or ECTW10119_RS15120
   MetaNetX MNXR28722

128. isoheptadecanoyl-CDPdiacylglycerol-serine O-phosphatidyltransferase (PSSAI17), EC 2.7.8.8
   CDP-1,2-diisoheptadecanoylglycerol (15-methyl-hexadecanoyl, iso-C17) + L-serine -> CMP + H+ + Phosphatidylserine (15-methyl-hexadecanoyl, iso-C17)  (cytosol)
   Genes: ECTW10119_RS07895
   MetaNetX MNXR28683

129. isoheptadecanoyl-phosphatidylserine decarboxylase (PSDI17), EC 4.1.1.65
   H+ + Phosphatidylserine (15-methyl-hexadecanoyl, iso-C17) -> CO2 + Phosphatidylethanolamine (15-methyl-hexadecanoyl, iso-C17)  (cytosol)
   Genes: ECTW10119_RS24955
   MetaNetX MNXR28689

130. Glycerol-3-Phosphate Dehydrogenase (NAD) (G3PD1), EC 1.1.1.94
   Glycerol 3-phosphate + NAD+ <-> Dihydroxyacetone phosphate + H+ + NADH  (cytosol)
   Genes: ECTW10119_RS02605
   MetaNetX MNXR2438

131. Alkaline Phosphatase (ALKP), EC 3.1.3.1
   Dihydroxyacetone phosphate + H2O -> glycerone + phosphate  (cytosol)
   Genes: ECTW10119_RS21840
   MetaNetX MNXR662

132. glycerol-3-phosphate dehydrogenase (NADP) (G3PD2), EC 1.1.1.94
   Glycerol 3-phosphate + NADP+ -> Dihydroxyacetone phosphate + H+ + NADPH  (cytosol)
   Genes: ECTW10119_RS02605
   Rhea 11099; KEGG R00844; MetaNetX MNXR99877

133. glycerol-3-phosphate dehydrogenase (ubiquinone-8) (G3PD5), EC 1.1.99.5
   Glycerol 3-phosphate + Ubiquinone-8 -> Dihydroxyacetone phosphate + Ubiquinol-8  (cytosol)
   Genes: ECTW10119_RS03680 or (ECTW10119_RS09945 and ECTW10119_RS09950)
   MetaNetX MNXR69074

134. glycerol-3-phosphate dehydrogenase (menaquinone-8) (G3PD6), EC 1.1.99.5
   Glycerol 3-phosphate + Menaquinone 8 -> Dihydroxyacetone phosphate + Menaquinol 8  (cytosol)
   Genes: ECTW10119_RS03680 or (ECTW10119_RS09950 and ECTW10119_RS09945)
   MetaNetX MNXR26706

135. glycerol-3-phosphate dehydrogenase (demethylmenaquinone-8) (G3PD7), EC 1.1.99.5
   2-Demethylmenaquinone 8 + Glycerol 3-phosphate -> 2-Demethylmenaquinol 8 + Dihydroxyacetone phosphate  (cytosol)
   Genes: ECTW10119_RS03680 or (ECTW10119_RS09950 and ECTW10119_RS09945)
   MetaNetX MNXR69075

136. glycerol 3 phosphate dehydrogenase FAD irreversible (G3PD8i)
   FAD + Glycerol 3-phosphate -> Dihydroxyacetone phosphate + FADH2  (cytosol)
   Genes: ECTW10119_RS09945 or ECTW10119_RS03680 or ECTW10119_RS09950

137. Phosphatidylserine syntase (n-C14:0) (PSSA140), EC 2.7.8.8
   CDP-1,2-ditetradecanoylglycerol + L-serine -> CMP + H+ + phosphatidylserine (ditetradecanoyl, n-C14:0)  (cytosol)
   Genes: ECTW10119_RS07895
   MetaNetX MNXR69813

138. Phosphatidylserine decarboxylase (n-C14:0) (PSD140), EC 4.1.1.65
   H+ + phosphatidylserine (ditetradecanoyl, n-C14:0) -> CO2 + phosphatidylethanolamine (ditetradecanoyl, n-C14:0)  (cytosol)
   Genes: ECTW10119_RS24955
   MetaNetX MNXR69802

139. 6-carboxyhexanoate-CoA ligase (CHCOAL), EC 6.2.1.14
   ATP + CoA + Pimelate -> AMP + Pimeloyl-CoA + Diphosphate  (cytosol)
   MetaNetX MNXR1141

140. diacylglycerol kinase (n-C12:0) (DAGK120), EC 2.7.1.107
   1,2-Diacyl-sn-glycerol (didodecanoyl, n-C12:0) + ATP -> ADP + H+ + 1,2-didodecanoyl-sn-glycerol 3-phosphate  (cytosol)
   Genes: ECTW10119_RS00080 or ECTW10119_RS17625
   MetaNetX MNXR94179

141. diacylglycerol kinase (n-C14:0) (DAGK140), EC 2.7.1.107
   1,2-Diacyl-sn-glycerol (ditetradecanoyl, n-C14:0) + ATP -> ADP + H+ + 1,2-ditetradecanoyl-sn-glycerol 3-phosphate  (cytosol)
   Genes: ECTW10119_RS00080 or ECTW10119_RS17625
   MetaNetX MNXR94180

142. diacylglycerol kinase (n-C14:1) (DAGK141), EC 2.7.1.107
   1,2-Diacyl-sn-glycerol (ditetradec-7-enoyl, n-C14:1) + ATP -> ADP + H+ + 1,2-ditetradec-7-enoyl-sn-glycerol 3-phosphate  (cytosol)
   Genes: ECTW10119_RS17625 or ECTW10119_RS00080
   MetaNetX MNXR94181

143. diacylglycerol kinase (n-C16:0) (DAGK160), EC 2.7.1.107
   1,2-Diacyl-sn-glycerol (dihexadecanoyl, n-C16:0) + ATP -> ADP + H+ + 1,2-dihexadecanoyl-sn-glycerol 3-phosphate  (cytosol)
   Genes: ECTW10119_RS17625 or ECTW10119_RS00080
   MetaNetX MNXR82117

144. diacylglycerol kinase (n-C16:1) (DAGK161), EC 2.7.1.107
   1,2-Diacyl-sn-glycerol (dihexadec-9-enoyl, n-C16:1) + ATP -> ADP + H+ + 1,2-dihexadec-9-enoyl-sn-glycerol 3-phosphate  (cytosol)
   Genes: ECTW10119_RS17625 or ECTW10119_RS00080
   MetaNetX MNXR94182

145. diacylglycerol kinase (n-C18:0) (DAGK180), EC 2.7.1.107
   1,2-Diacyl-sn-glycerol (dioctadecanoyl, n-C18:0) + ATP -> ADP + H+ + 1,2-dioctadecanoyl-sn-glycerol 3-phosphate  (cytosol)
   Genes: ECTW10119_RS17625 or ECTW10119_RS00080
   MetaNetX MNXR94183

146. diacylglycerol kinase (n-C18:1) (DAGK181), EC 2.7.1.107
   1,2-Diacyl-sn-glycerol (dioctadec-11-enoyl, n-C18:1) + ATP -> ADP + H+ + 1,2-dioctadec-11-enoyl-sn-glycerol 3-phosphate  (cytosol)
   Genes: ECTW10119_RS00080 or ECTW10119_RS17625
   MetaNetX MNXR94184

147. Glycerophosphodiester Phosphodiesterase (Glycerophosphocholine) (GPDDA1), EC 3.1.4.2, 3.1.4.46
   sn-Glycero-3-phosphocholine + H2O -> Choline + Glycerol 3-phosphate + H+  (cytosol)
   Genes: ECTW10119_RS03570 or ECTW10119_RS09960
   Rhea 16064; KEGG R01030; MetaNetX MNXR100410

148. anteisoheptadecanoyl-Diacylglycerol kinase (IAHDGK), EC 2.7.1.107
   1,2-Dianteisoheptadecanoyl-sn-glycerol + ATP -> ADP + H+ + 1,2-dianteisoheptadecanoyl-sn-glycerol 3-phosphate (14-methyl-hexadecanoyl, anteiso-C17)  (cytosol)
   Genes: ECTW10119_RS17625 or ECTW10119_RS00080
   MetaNetX MNXR28711

149. anteisopentadecanoyl-Diacylglycerol kinase (IAPDGK), EC 2.7.1.107
   1,2-Dianteisopentadecanoyl-sn-glycerol + ATP -> ADP + H+ + 1,2-dianteisopentadecanoyl-sn-glycerol 3-phosphate (12-methyl-tetradecanoyl, anteiso-C15)  (cytosol)
   Genes: ECTW10119_RS17625 or ECTW10119_RS00080
   MetaNetX MNXR28714

150. isoheptadecanoyl-Diacylglycerol kinase (IHDGK), EC 2.7.1.107
   1,2-Diisoheptadecanoyl-sn-glycerol + ATP -> ADP + H+ + 1,2-diisoheptadecanoyl-sn-glycerol 3-phosphate (15-methyl-hexadecanoyl, iso-C17)  (cytosol)
   Genes: ECTW10119_RS00080 or ECTW10119_RS17625
   MetaNetX MNXR28710

151. isohexadecanoyl-Diacylglycerol kinase (IHXDGK), EC 2.7.1.107
   1,2-Diisohexadecanoyl-sn-glycerol + ATP -> ADP + H+ + 1,2-diisohexadecanoyl-sn-glycerol 3-phosphate (14-methyl-pentadecanoyl, iso-C16)  (cytosol)
   Genes: ECTW10119_RS00080 or ECTW10119_RS17625
   MetaNetX MNXR28715

152. isopentadecanoyl-Diacylglycerol kinase (IPDGK), EC 2.7.1.107
   1,2-Diisopentadecanoyl-sn-glycerol + ATP -> ADP + H+ + 1,2-diisopentadecanoyl-sn-glycerol 3-phosphate (13-methyl-tetradecanoyl, iso-C15)  (cytosol)
   Genes: ECTW10119_RS00080 or ECTW10119_RS17625
   MetaNetX MNXR28713

153. isotetradecanoyl-Diacylglycerol kinase (ITDGK), EC 2.7.1.107
   1,2-Diisotetradecanoyl-sn-glycerol + ATP -> ADP + H+ + 1,2-diisotetradecanoyl-sn-glycerol 3-phosphate (12-methyl-tridecanoyl, iso-C14)  (cytosol)
   Genes: ECTW10119_RS17625 or ECTW10119_RS00080
   MetaNetX MNXR28712

154. Lysophospholipase L1 (2-acylglycerophosphoethanolamine, n-C12:0) (LPLIPAL1E120), EC 3.1.1.5
   1-Acyl-sn-glycero-3-phosphoethanolamine (n-C12:0) + H2O -> laurate + sn-Glycero-3-phosphoethanolamine + H+  (cytosol)
   Genes: ECTW10119_RS01230
   MetaNetX MNXR94194

155. Glycerophosphodiester phosphodiesterase (Glycerophosphoethanolamine) (GPDDA2), EC 3.1.4.46
   sn-Glycero-3-phosphoethanolamine + H2O -> Ethanolamine + Glycerol 3-phosphate + H+  (cytosol)
   Genes: ECTW10119_RS03570 or ECTW10119_RS09960
   MetaNetX MNXR2803

156. Lysophospholipase L1 (2-acylglycerophosphoethanolamine, n-C14:0) (LPLIPAL1E140), EC 3.1.1.5
   1-Acyl-sn-glycero-3-phosphoethanolamine (n-C14:0) + H2O -> sn-Glycero-3-phosphoethanolamine + H+ + tetradecanoate (n-C14:0)  (cytosol)
   Genes: ECTW10119_RS01230
   MetaNetX MNXR3277

157. Lysophospholipase L1 (2-acylglycerophosphoethanolamine, n-C14:1) (LPLIPAL1E141), EC 3.1.1.5
   1-Acyl-sn-glycero-3-phosphoethanolamine (n-C14:1) + H2O -> sn-Glycero-3-phosphoethanolamine + H+ + tetradecenoate (n-C14:1)  (cytosol)
   Genes: ECTW10119_RS01230
   MetaNetX MNXR94195

158. Lysophospholipase L1 (2-acylglycerophosphoethanolamine, n-C16:0) (LPLIPAL1E160), EC 3.1.1.5
   1-Acyl-sn-glycero-3-phosphoethanolamine (n-C16:0) + H2O -> sn-Glycero-3-phosphoethanolamine + H+ + Hexadecanoate (n-C16:0)  (cytosol)
   Genes: ECTW10119_RS01230
   MetaNetX MNXR3279

159. Lysophospholipase L1 (2-acylglycerophosphoethanolamine, n-C16:1) (LPLIPAL1E161), EC 3.1.1.5
   1-Acyl-sn-glycero-3-phosphoethanolamine (n-C16:1) + H2O -> sn-Glycero-3-phosphoethanolamine + H+ + Hexadecenoate (n-C16:1)  (cytosol)
   Genes: ECTW10119_RS01230
   MetaNetX MNXR94196

160. Lysophospholipase L1 (2-acylglycerophosphoethanolamine, n-C18:0) (LPLIPAL1E180), EC 3.1.1.5
   1-Acyl-sn-glycero-3-phosphoethanolamine (n-C18:0) + H2O -> sn-Glycero-3-phosphoethanolamine + H+ + octadecanoate (n-C18:0)  (cytosol)
   Genes: ECTW10119_RS01230
   MetaNetX MNXR80382

161. Lysophospholipase L1 (2-acylglycerophosphoethanolamine, n-C18:1) (LPLIPAL1E181), EC 3.1.1.5
   1-Acyl-sn-glycero-3-phosphoethanolamine (n-C18:1) + H2O -> sn-Glycero-3-phosphoethanolamine + H+ + octadecenoate (n-C18:1)  (cytosol)
   Genes: ECTW10119_RS01230
   MetaNetX MNXR80383

162. Lysophospholipase L1 (2-acylglycerophosphoglycerol, n-C12:0) (LPLIPAL1G120), EC 3.1.1.5
   1-Acyl-sn-glycero-3-phosphoglycerol (n-C12:0) + H2O -> laurate + Glycerophosphoglycerol + H+  (cytosol)
   Genes: ECTW10119_RS01230
   MetaNetX MNXR94197

163. Glycerophosphodiester phosphodiesterase (Glycerophosphoglycerol) (GPDDA4), EC 3.1.4.46
   Glycerophosphoglycerol + H2O -> Glycerol 3-phosphate + Glycerol + H+  (cytosol)
   Genes: ECTW10119_RS03570 or ECTW10119_RS09960
   MetaNetX MNXR69183

164. Lysophospholipase L1 (2-acylglycerophosphoglycerol, n-C14:0) (LPLIPAL1G140), EC 3.1.1.5
   1-Acyl-sn-glycero-3-phosphoglycerol (n-C14:0) + H2O -> Glycerophosphoglycerol + H+ + tetradecanoate (n-C14:0)  (cytosol)
   Genes: ECTW10119_RS01230
   MetaNetX MNXR94198

165. Lysophospholipase L1 (2-acylglycerophosphoglycerol, n-C14:1) (LPLIPAL1G141), EC 3.1.1.5
   1-Acyl-sn-glycero-3-phosphoglycerol (n-C14:1) + H2O -> Glycerophosphoglycerol + H+ + tetradecenoate (n-C14:1)  (cytosol)
   Genes: ECTW10119_RS01230
   MetaNetX MNXR94199

166. Lysophospholipase L1 (2-acylglycerophosphoglycerol, n-C16:0) (LPLIPAL1G160), EC 3.1.1.5
   1-Acyl-sn-glycero-3-phosphoglycerol (n-C16:0) + H2O -> Glycerophosphoglycerol + H+ + Hexadecanoate (n-C16:0)  (cytosol)
   Genes: ECTW10119_RS01230
   MetaNetX MNXR94200

167. Lysophospholipase L1 (2-acylglycerophosphoglycerol, n-C16:1) (LPLIPAL1G161), EC 3.1.1.5
   1-Acyl-sn-glycero-3-phosphoglycerol (n-C16:1) + H2O -> Glycerophosphoglycerol + H+ + Hexadecenoate (n-C16:1)  (cytosol)
   Genes: ECTW10119_RS01230
   MetaNetX MNXR94201

168. Lysophospholipase L1 (2-acylglycerophosphoglycerol, n-C18:0) (LPLIPAL1G180), EC 3.1.1.5
   1-Acyl-sn-glycero-3-phosphoglycerol (n-C18:0) + H2O -> Glycerophosphoglycerol + H+ + octadecanoate (n-C18:0)  (cytosol)
   Genes: ECTW10119_RS01230
   MetaNetX MNXR94202

169. Lysophospholipase L1 (2-acylglycerophosphoglycerol, n-C18:1) (LPLIPAL1G181), EC 3.1.1.5
   1-Acyl-sn-glycero-3-phosphoglycerol (n-C18:1) + H2O -> Glycerophosphoglycerol + H+ + octadecenoate (n-C18:1)  (cytosol)
   Genes: ECTW10119_RS01230
   MetaNetX MNXR69346

170. Lysophospholipase L2 (2-acylglycerophosphotidate, n-C12:0) (LPLIPAL2A120), EC 3.1.1.5
   2-dodecanoyl-sn-glycerol 3-phosphate + H2O -> laurate + Glycerol 3-phosphate + 2 H+  (cytosol)
   Genes: ECTW10119_RS01230
   MetaNetX MNXR69347

171. Lysophospholipase L2 (2-acylglycerophosphotidate, n-C14:0) (LPLIPAL2A140), EC 3.1.1.5
   2-tetradecanoyl-sn-glycerol 3-phosphate + H2O -> Glycerol 3-phosphate + 2 H+ + tetradecanoate (n-C14:0)  (cytosol)
   Genes: ECTW10119_RS01230
   MetaNetX MNXR69348

172. Lysophospholipase L2 (2-acylglycerophosphotidate, n-C14:1) (LPLIPAL2A141), EC 3.1.1.5
   2-tetradec-7-enoyl-sn-glycerol 3-phosphate + H2O -> Glycerol 3-phosphate + 2 H+ + tetradecenoate (n-C14:1)  (cytosol)
   Genes: ECTW10119_RS01230
   MetaNetX MNXR69349

173. Lysophospholipase L2 (2-acylglycerophosphotidate, n-C16:0) (LPLIPAL2A160), EC 3.1.1.5
   2-hexadecanoyl-sn-glycerol 3-phosphate + H2O -> Glycerol 3-phosphate + 2 H+ + Hexadecanoate (n-C16:0)  (cytosol)
   Genes: ECTW10119_RS01230
   MetaNetX MNXR83224

174. Lysophospholipase L2 (2-acylglycerophosphotidate, n-C16:1) (LPLIPAL2A161), EC 3.1.1.5
   2-hexadec-9-enoyl-sn-glycerol 3-phosphate + H2O -> Glycerol 3-phosphate + 2 H+ + Hexadecenoate (n-C16:1)  (cytosol)
   Genes: ECTW10119_RS01230
   MetaNetX MNXR80385

175. Lysophospholipase L2 (2-acylglycerophosphotidate, n-C18:0) (LPLIPAL2A180), EC 3.1.1.5
   2-octadecanoyl-sn-glycerol 3-phosphate + H2O -> Glycerol 3-phosphate + 2 H+ + octadecanoate (n-C18:0)  (cytosol)
   Genes: ECTW10119_RS01230
   MetaNetX MNXR83225

176. Lysophospholipase L2 (2-acylglycerophosphotidate, n-C18:1) (LPLIPAL2A181), EC 3.1.1.5
   2-octadec-11-enoyl-sn-glycerol 3-phosphate + H2O -> Glycerol 3-phosphate + 2 H+ + octadecenoate (n-C18:1)  (cytosol)
   Genes: ECTW10119_RS01230
   MetaNetX MNXR69352

177. Lysophospholipase L2 (2-acylglycerophosphoethanolamine, n-C12:0) (LPLIPAL2E120), EC 3.1.1.5
   2-Acyl-sn-glycero-3-phosphoethanolamine (n-C12:0) + H2O -> laurate + sn-Glycero-3-phosphoethanolamine + H+  (cytosol)
   Genes: ECTW10119_RS01230
   MetaNetX MNXR94217

178. Lysophospholipase L2 (2-acylglycerophosphoethanolamine, n-C14:0) (LPLIPAL2E140), EC 3.1.1.5
   2-Acyl-sn-glycero-3-phosphoethanolamine (n-C14:0) + H2O -> sn-Glycero-3-phosphoethanolamine + H+ + tetradecanoate (n-C14:0)  (cytosol)
   Genes: ECTW10119_RS01230
   MetaNetX MNXR3312

179. Lysophospholipase L2 (2-acylglycerophosphoethanolamine, n-C14:1) (LPLIPAL2E141), EC 3.1.1.5
   2-Acyl-sn-glycero-3-phosphoethanolamine (n-C14:1) + H2O -> sn-Glycero-3-phosphoethanolamine + H+ + tetradecenoate (n-C14:1)  (cytosol)
   Genes: ECTW10119_RS01230
   MetaNetX MNXR94218

180. Lysophospholipase L2 (2-acylglycerophosphoethanolamine, n-C16:0) (LPLIPAL2E160), EC 3.1.1.5
   2-Acyl-sn-glycero-3-phosphoethanolamine (n-C16:0) + H2O -> sn-Glycero-3-phosphoethanolamine + H+ + Hexadecanoate (n-C16:0)  (cytosol)
   Genes: ECTW10119_RS01230
   MetaNetX MNXR69370

181. Lysophospholipase L2 (2-acylglycerophosphoethanolamine, n-C16:1) (LPLIPAL2E161), EC 3.1.1.5
   2-Acyl-sn-glycero-3-phosphoethanolamine (n-C16:1) + H2O -> sn-Glycero-3-phosphoethanolamine + H+ + Hexadecenoate (n-C16:1)  (cytosol)
   Genes: ECTW10119_RS01230
   MetaNetX MNXR94219

182. Lysophospholipase L2 (2-acylglycerophosphoethanolamine, n-C18:0) (LPLIPAL2E180), EC 3.1.1.5
   2-Acyl-sn-glycero-3-phosphoethanolamine (n-C18:0) + H2O -> sn-Glycero-3-phosphoethanolamine + H+ + octadecanoate (n-C18:0)  (cytosol)
   Genes: ECTW10119_RS01230
   MetaNetX MNXR69371

183. Lysophospholipase L2 (2-acylglycerophosphoethanolamine, n-C18:1) (LPLIPAL2E181), EC 3.1.1.5
   2-Acyl-sn-glycero-3-phosphoethanolamine (n-C18:1) + H2O -> sn-Glycero-3-phosphoethanolamine + H+ + octadecenoate (n-C18:1)  (cytosol)
   Genes: ECTW10119_RS01230
   MetaNetX MNXR94220

184. Lysophospholipase L2 (2-acylglycerophosphoglycerol, n-C12:0) (LPLIPAL2G120), EC 3.1.1.5
   2-Acyl-sn-glycero-3-phosphoglycerol (n-C12:0) + H2O -> laurate + Glycerophosphoglycerol + H+  (cytosol)
   Genes: ECTW10119_RS01230
   MetaNetX MNXR94221

185. Lysophospholipase L2 (2-acylglycerophosphoglycerol, n-C14:0) (LPLIPAL2G140), EC 3.1.1.5
   2-Acyl-sn-glycero-3-phosphoglycerol (n-C14:0) + H2O -> Glycerophosphoglycerol + H+ + tetradecanoate (n-C14:0)  (cytosol)
   Genes: ECTW10119_RS01230
   MetaNetX MNXR94222

186. Lysophospholipase L2 (2-acylglycerophosphoglycerol, n-C14:1) (LPLIPAL2G141), EC 3.1.1.5
   2-Acyl-sn-glycero-3-phosphoglycerol (n-C14:1) + H2O -> Glycerophosphoglycerol + H+ + tetradecenoate (n-C14:1)  (cytosol)
   Genes: ECTW10119_RS01230
   MetaNetX MNXR94223

187. Lysophospholipase L2 (2-acylglycerophosphoglycerol, n-C16:0) (LPLIPAL2G160), EC 3.1.1.5
   2-Acyl-sn-glycero-3-phosphoglycerol (n-C16:0) + H2O -> Glycerophosphoglycerol + H+ + Hexadecanoate (n-C16:0)  (cytosol)
   Genes: ECTW10119_RS01230
   MetaNetX MNXR94224

188. Lysophospholipase L2 (2-acylglycerophosphoglycerol, n-C16:1) (LPLIPAL2G161), EC 3.1.1.5
   2-Acyl-sn-glycero-3-phosphoglycerol (n-C16:1) + H2O -> Glycerophosphoglycerol + H+ + Hexadecenoate (n-C16:1)  (cytosol)
   Genes: ECTW10119_RS01230
   MetaNetX MNXR94225

189. Lysophospholipase L2 (2-acylglycerophosphoglycerol, n-C18:0) (LPLIPAL2G180), EC 3.1.1.5
   2-Acyl-sn-glycero-3-phosphoglycerol (n-C18:0) + H2O -> Glycerophosphoglycerol + H+ + octadecanoate (n-C18:0)  (cytosol)
   Genes: ECTW10119_RS01230
   MetaNetX MNXR94226

190. Lysophospholipase L2 (2-acylglycerophosphoglycerol, n-C18:1) (LPLIPAL2G181), EC 3.1.1.5
   2-Acyl-sn-glycero-3-phosphoglycerol (n-C18:1) + H2O -> Glycerophosphoglycerol + H+ + octadecenoate (n-C18:1)  (cytosol)
   Genes: ECTW10119_RS01230
   MetaNetX MNXR94227